# Fatty acid degradation - Escherichia coli O7:K1 CE10
KEGG pathway eoc00071
Organism: Escherichia coli O7:K1 CE10 (Prokaryotes > Bacteria > Enterobacteria > Escherichia)
Projected from a reference pathway through KEGG orthologs, so not all of it need apply to this organism.
Class: Metabolism > Lipid metabolism

## beta-Oxidation (module M00087, complete in this genome)
1) Palmitoyl-CoA => trans-Hexadec-2-enoyl-CoA. Palmitoyl-CoA + FAD <=> trans-Hexadec-2-enoyl-CoA + FADH2 (R01279, EC 1.3.99.-). Catalysed by acyl-CoA dehydrogenase: fadE (CE10_0224).
2) trans-Hexadec-2-enoyl-CoA <=> (S)-3-Hydroxyhexadecanoyl-CoA. (S)-3-Hydroxyhexadecanoyl-CoA <=> trans-Hexadec-2-enoyl-CoA + H2O (R04738, EC 4.2.1.17). Catalysed by 3-hydroxyacyl-CoA dehydrogenase / enoyl-CoA hydratase / 3-hydroxybutyryl-CoA epimerase: fadJ (CE10_2727); 3-hydroxyacyl-CoA dehydrogenase / enoyl-CoA hydratase / 3-hydroxybutyryl-CoA epimerase / enoyl-CoA isomerase: fadB (CE10_4505).
3) (S)-3-Hydroxyhexadecanoyl-CoA <=> 3-Oxopalmitoyl-CoA. (S)-3-Hydroxyhexadecanoyl-CoA + NAD+ <=> 3-Oxopalmitoyl-CoA + NADH + H+ (R04737, EC 1.1.1.35). Catalysed by 3-hydroxyacyl-CoA dehydrogenase / enoyl-CoA hydratase / 3-hydroxybutyryl-CoA epimerase: fadJ; 3-hydroxyacyl-CoA dehydrogenase / enoyl-CoA hydratase / 3-hydroxybutyryl-CoA epimerase / enoyl-CoA isomerase: fadB.
4) 3-Oxopalmitoyl-CoA <=> Tetradecanoyl-CoA + Acetyl-CoA. Tetradecanoyl-CoA + Acetyl-CoA <=> CoA + 3-Oxopalmitoyl-CoA (R03991, EC 2.3.1.16). Catalysed by acetyl-CoA acyltransferase: fadI (CE10_2728), fadA (CE10_4504).
5) Tetradecanoyl-CoA => trans-Tetradec-2-enoyl-CoA. Tetradecanoyl-CoA + FAD <=> trans-Tetradec-2-enoyl-CoA + FADH2 (R03990, EC 1.3.99.-). Catalysed by acyl-CoA dehydrogenase: fadE.
6) trans-Tetradec-2-enoyl-CoA <=> (S)-3-Hydroxytetradecanoyl-CoA. (S)-3-Hydroxytetradecanoyl-CoA <=> trans-Tetradec-2-enoyl-CoA + H2O (R04740, EC 4.2.1.17). Catalysed by 3-hydroxyacyl-CoA dehydrogenase / enoyl-CoA hydratase / 3-hydroxybutyryl-CoA epimerase: fadJ; 3-hydroxyacyl-CoA dehydrogenase / enoyl-CoA hydratase / 3-hydroxybutyryl-CoA epimerase / enoyl-CoA isomerase: fadB.
7) (S)-3-Hydroxytetradecanoyl-CoA <=> 3-Oxotetradecanoyl-CoA. (S)-3-Hydroxytetradecanoyl-CoA + NAD+ <=> 3-Oxotetradecanoyl-CoA + NADH (R04739, EC 1.1.1.35). Catalysed by 3-hydroxyacyl-CoA dehydrogenase / enoyl-CoA hydratase / 3-hydroxybutyryl-CoA epimerase: fadJ; 3-hydroxyacyl-CoA dehydrogenase / enoyl-CoA hydratase / 3-hydroxybutyryl-CoA epimerase / enoyl-CoA isomerase: fadB.
8) 3-Oxotetradecanoyl-CoA <=> Lauroyl-CoA + Acetyl-CoA. Lauroyl-CoA + Acetyl-CoA <=> CoA + 3-Oxotetradecanoyl-CoA (R03858, EC 2.3.1.16). Catalysed by acetyl-CoA acyltransferase: fadI, fadA.
9) Lauroyl-CoA => 2-trans-Dodecenoyl-CoA. Lauroyl-CoA + FAD <=> 2-trans-Dodecenoyl-CoA + FADH2 (R03857, EC 1.3.99.-). Catalysed by acyl-CoA dehydrogenase: fadE.
10) 2-trans-Dodecenoyl-CoA <=> (S)-3-Hydroxydodecanoyl-CoA. (S)-3-Hydroxydodecanoyl-CoA <=> 2-trans-Dodecenoyl-CoA + H2O (R04170, EC 4.2.1.17). Catalysed by 3-hydroxyacyl-CoA dehydrogenase / enoyl-CoA hydratase / 3-hydroxybutyryl-CoA epimerase: fadJ; 3-hydroxyacyl-CoA dehydrogenase / enoyl-CoA hydratase / 3-hydroxybutyryl-CoA epimerase / enoyl-CoA isomerase: fadB.
11) (S)-3-Hydroxydodecanoyl-CoA <=> 3-Oxododecanoyl-CoA. (S)-3-Hydroxydodecanoyl-CoA + NAD+ <=> 3-Oxododecanoyl-CoA + NADH + H+ (R04741, EC 1.1.1.35). Catalysed by 3-hydroxyacyl-CoA dehydrogenase / enoyl-CoA hydratase / 3-hydroxybutyryl-CoA epimerase: fadJ; 3-hydroxyacyl-CoA dehydrogenase / enoyl-CoA hydratase / 3-hydroxybutyryl-CoA epimerase / enoyl-CoA isomerase: fadB.
12) 3-Oxododecanoyl-CoA <=> Decanoyl-CoA + Acetyl-CoA. Decanoyl-CoA + Acetyl-CoA <=> CoA + 3-Oxododecanoyl-CoA (R04742, EC 2.3.1.16). Catalysed by acetyl-CoA acyltransferase: fadI, fadA.
13) Decanoyl-CoA => trans-Dec-2-enoyl-CoA. Decanoyl-CoA + FAD <=> trans-Dec-2-enoyl-CoA + FADH2 (R04754, EC 1.3.99.-). Catalysed by acyl-CoA dehydrogenase: fadE.
14) trans-Dec-2-enoyl-CoA <=> (S)-Hydroxydecanoyl-CoA. (S)-Hydroxydecanoyl-CoA <=> trans-Dec-2-enoyl-CoA + H2O (R04744, EC 4.2.1.17). Catalysed by 3-hydroxyacyl-CoA dehydrogenase / enoyl-CoA hydratase / 3-hydroxybutyryl-CoA epimerase: fadJ; 3-hydroxyacyl-CoA dehydrogenase / enoyl-CoA hydratase / 3-hydroxybutyryl-CoA epimerase / enoyl-CoA isomerase: fadB.
15) (S)-Hydroxydecanoyl-CoA <=> 3-Oxodecanoyl-CoA. Reaction R04743. No gene is listed for this step.
16) 3-Oxodecanoyl-CoA <=> Octanoyl-CoA + Acetyl-CoA. Octanoyl-CoA + Acetyl-CoA <=> CoA + 3-Oxodecanoyl-CoA (R03778, EC 2.3.1.16). Catalysed by acetyl-CoA acyltransferase: fadI, fadA.
17) Octanoyl-CoA => trans-Oct-2-enoyl-CoA. Octanoyl-CoA + FAD <=> trans-Oct-2-enoyl-CoA + FADH2 (R03777, EC 1.3.99.-). Catalysed by acyl-CoA dehydrogenase: fadE.
18) trans-Oct-2-enoyl-CoA <=> (S)-3-Hydroxyoctanoyl-CoA. (S)-3-Hydroxyoctanoyl-CoA <=> trans-Oct-2-enoyl-CoA + H2O (R04746, EC 4.2.1.17). Catalysed by 3-hydroxyacyl-CoA dehydrogenase / enoyl-CoA hydratase / 3-hydroxybutyryl-CoA epimerase: fadJ; 3-hydroxyacyl-CoA dehydrogenase / enoyl-CoA hydratase / 3-hydroxybutyryl-CoA epimerase / enoyl-CoA isomerase: fadB.
19) (S)-3-Hydroxyoctanoyl-CoA <=> 3-Oxooctanoyl-CoA. (S)-3-Hydroxyoctanoyl-CoA + NAD+ <=> 3-Oxooctanoyl-CoA + NADH + H+ (R04745, EC 1.1.1.35). Catalysed by 3-hydroxyacyl-CoA dehydrogenase / enoyl-CoA hydratase / 3-hydroxybutyryl-CoA epimerase: fadJ; 3-hydroxyacyl-CoA dehydrogenase / enoyl-CoA hydratase / 3-hydroxybutyryl-CoA epimerase / enoyl-CoA isomerase: fadB.
20) 3-Oxooctanoyl-CoA <=> Hexanoyl-CoA + Acetyl-CoA. Hexanoyl-CoA + Acetyl-CoA <=> CoA + 3-Oxooctanoyl-CoA (R04747, EC 2.3.1.16). Catalysed by acetyl-CoA acyltransferase: fadI, fadA.
21) Hexanoyl-CoA => trans-Hex-2-enoyl-CoA. Hexanoyl-CoA + FAD <=> trans-Hex-2-enoyl-CoA + FADH2 (R04751, EC 1.3.99.-). Catalysed by acyl-CoA dehydrogenase: fadE.
22) trans-Hex-2-enoyl-CoA <=> (S)-Hydroxyhexanoyl-CoA. (S)-Hydroxyhexanoyl-CoA <=> trans-Hex-2-enoyl-CoA + H2O (R04749, EC 4.2.1.17). Catalysed by 3-hydroxyacyl-CoA dehydrogenase / enoyl-CoA hydratase / 3-hydroxybutyryl-CoA epimerase: fadJ; 3-hydroxyacyl-CoA dehydrogenase / enoyl-CoA hydratase / 3-hydroxybutyryl-CoA epimerase / enoyl-CoA isomerase: fadB.
23) (S)-Hydroxyhexanoyl-CoA <=> 3-Oxohexanoyl-CoA. (S)-Hydroxyhexanoyl-CoA + NAD+ <=> 3-Oxohexanoyl-CoA + NADH + H+ (R04748, EC 1.1.1.35). Catalysed by 3-hydroxyacyl-CoA dehydrogenase / enoyl-CoA hydratase / 3-hydroxybutyryl-CoA epimerase: fadJ; 3-hydroxyacyl-CoA dehydrogenase / enoyl-CoA hydratase / 3-hydroxybutyryl-CoA epimerase / enoyl-CoA isomerase: fadB.
24) 3-Oxohexanoyl-CoA <=> Butanoyl-CoA + Acetyl-CoA. Acetyl-CoA + Butanoyl-CoA <=> CoA + 3-Oxohexanoyl-CoA (R01177, EC 2.3.1.16, 2.3.1.9). Catalysed by acetyl-CoA C-acetyltransferase: atoB (CE10_2599), yqeF (CE10_3272); acetyl-CoA acyltransferase: fadI, fadA.
25) Butanoyl-CoA => Crotonoyl-CoA. Butanoyl-CoA + FAD <=> FADH2 + Crotonoyl-CoA (R01175, EC 1.3.99.-). Catalysed by acyl-CoA dehydrogenase: fadE.
26) Crotonoyl-CoA <=> (S)-3-Hydroxybutanoyl-CoA. (S)-3-Hydroxybutanoyl-CoA <=> Crotonoyl-CoA + H2O (R03026, EC 4.2.1.17). Catalysed by 3-hydroxyacyl-CoA dehydrogenase / enoyl-CoA hydratase / 3-hydroxybutyryl-CoA epimerase: fadJ; 3-hydroxyacyl-CoA dehydrogenase / enoyl-CoA hydratase / 3-hydroxybutyryl-CoA epimerase / enoyl-CoA isomerase: fadB.
27) (S)-3-Hydroxybutanoyl-CoA <=> Acetoacetyl-CoA. (S)-3-Hydroxybutanoyl-CoA + NAD+ <=> Acetoacetyl-CoA + NADH + H+ (R01975, EC 1.1.1.35). Catalysed by 3-hydroxyacyl-CoA dehydrogenase / enoyl-CoA hydratase / 3-hydroxybutyryl-CoA epimerase: fadJ; 3-hydroxyacyl-CoA dehydrogenase / enoyl-CoA hydratase / 3-hydroxybutyryl-CoA epimerase / enoyl-CoA isomerase: fadB.
28) Acetoacetyl-CoA <=> Acetyl-CoA. 2 Acetyl-CoA <=> CoA + Acetoacetyl-CoA (R00238, EC 2.3.1.16, 2.3.1.9). Catalysed by acetyl-CoA C-acetyltransferase: atoB, yqeF; acetyl-CoA acyltransferase: fadI, fadA.

## Further reactions
* Hexadecanoic acid <=> Palmitoyl-CoA. ATP + Hexadecanoic acid + CoA <=> AMP + Palmitoyl-CoA + Diphosphate (R01280, EC 6.2.1.3). Catalysed by long-chain-fatty-acid---CoA ligase: fadD (CE10_2087).
* (S)-3-Hydroxybutanoyl-CoA <=> (R)-3-Hydroxybutanoyl-CoA (R03276, EC 5.1.2.3). Catalysed by 3-hydroxyacyl-CoA dehydrogenase / enoyl-CoA hydratase / 3-hydroxybutyryl-CoA epimerase: fadJ; 3-hydroxyacyl-CoA dehydrogenase / enoyl-CoA hydratase / 3-hydroxybutyryl-CoA epimerase / enoyl-CoA isomerase: fadB.
* Acyl-carrier protein + Long-chain fatty acid <=> Long-chain acyl-[acyl-carrier protein]. ATP + Long-chain fatty acid + Acyl-carrier protein <=> AMP + Diphosphate + Long-chain acyl-[acyl-carrier protein] (R01406, EC 6.2.1.20). Catalysed by acyl-[acyl-carrier-protein]-phospholipid O-acyltransferase / long-chain-fatty-acid--[acyl-carrier-protein] ligase: aas (CE10_3264).
* cis,cis-3,6-Dodecadienoyl-CoA <=> trans,cis-Lauro-2,6-dienoyl-CoA (R04756, EC 5.3.3.8). Catalysed by 3-hydroxyacyl-CoA dehydrogenase / enoyl-CoA hydratase / 3-hydroxybutyryl-CoA epimerase / enoyl-CoA isomerase: fadB.
* Primary alcohol <=> Aldehyde. Primary alcohol + NAD+ <=> Aldehyde + NADH + H+ (R00623, EC 1.1.1.1). Catalysed by S-(hydroxymethyl)glutathione dehydrogenase / alcohol dehydrogenase: frmA (CE10_0324); acetaldehyde dehydrogenase / alcohol dehydrogenase: adhE (CE10_1418); alcohol dehydrogenase, propanol-preferring: adhP (CE10_1667); alcohol dehydrogenase: yiaY (CE10_4149).
* Oxidized rubredoxin => Reduced rubredoxin. 2 Reduced rubredoxin + NAD+ + H+ <=> 2 Oxidized rubredoxin + NADH (R02000, EC 1.18.1.3). Catalysed by 3-phenylpropionate/trans-cinnamate dioxygenase ferredoxin reductase component: hcaD (CE10_2974).

## Modules complete in this genome
* beta-Oxidation, acyl-CoA synthesis (M00086)
* beta-Oxidation (M00087)
